De Novo Triacylglycerol Biosynthesis TG(10:0/21:0/i-18:0) (SMP0108722, PW109764)

Organism: Bos taurus
Category: Metabolic

Description
A triglyceride (TG, triacylglycerol, TAG, or triacylglyceride) is an ester derived from glycerol and three fatty acids. Triglycerides are the main constituents of body fat in humans and other animals, as well as vegetable fat. They are also present in the blood to enable the bidirectional transference of adipose fat and blood glucose from the liver, and are a major component of human skin oils (Wikipedia). De novo biosynthesis of triglycerides is also known as the phosphatidic acid pathway, and it is mainly associated with the liver and adipose tissue. All membrane-localized enzymes are coloured dark green in the image. First, dihydroxyacetone phosphate (or glycerone phosphate) from glycolysis is used by the cytosolic enzyme glycerol-3-phosphate dehydrogenase [NAD(+)] to synthesize sn-glycerol 3-phosphate. Second, the mitochondrial outer membrane enzyme glycerol-3-phosphate acyltransferase esterifies an acyl-group to the sn-1 position of sn-glycerol 3-phosphate to form 1-acyl-sn-glycerol 3-phosphate (lysophosphatidic acid or LPA). The next three steps are localized to the endoplasmic reticulum membrane. The enzyme 1-acyl-sn-glycerol-3-phosphate acyltransferase converts LPA into phosphatidic acid (1,2-diacyl-sn-glycerol 3-phosphate) by esterifying an acyl-group to the sn-2 position of the glycerol backbone. Next, magnesium-dependent phosphatidate phosphatase catalyzes the conversion of phosphatidic acid into diacylglycerol. Last, the enzyme diacylglycerol O-acyltransferase synthesizes triacylglycerol from diacylglycerol and a fatty acyl-CoA.

Reactions
1. NADH + Dihydroxyacetone phosphate + Hydrogen Ion => NAD + Glycerol 3-phosphate; catalysed by Glycerol-3-phosphate dehydrogenase [NAD(+)], cytoplasmic (GPD1)
2. Decanoyl-CoA + Glycerol 3-phosphate => Coenzyme A + LPA(10:0/0:0); catalysed by Dihydroxyacetone phosphate acyltransferase (GNPAT)
3. Transport: LPA(10:0/0:0) [Mitochondrial Outer Membrane] => LPA(10:0/0:0) [Endoplasmic Reticulum Membrane]
4. Heneicosanoyl-CoA + LPA(10:0/0:0) => Coenzyme A + PA(10:0/21:0); catalysed by 1-acyl-sn-glycerol-3-phosphate acyltransferase alpha (AGPAT1)
5. Water + PA(10:0/21:0) => DG(10:0/21:0/0:0) + Phosphate; catalysed by Lipin 1 (LPIN1)
6. DG(10:0/21:0/0:0) + Isooctadecanoyl-CoA => Coenzyme A + TG(10:0/21:0/i-18:0); catalysed by Diacylglycerol O-acyltransferase 1 (DGAT1)

Linked pathways
Glycolysis via Dihydroxyacetone phosphate

Proteins
Glycerol-3-phosphate dehydrogenase [NAD(+)], cytoplasmic (GPD1, Q5EA88); Dihydroxyacetone phosphate acyltransferase (GNPAT, A4IF87); Lipin 1 (LPIN1, E1BPE8); Diacylglycerol O-acyltransferase 1 (DGAT1, Q8MK44); 1-acyl-sn-glycerol-3-phosphate acyltransferase alpha (AGPAT1, Q95JH2)

Metabolites
Coenzyme A; DG(10:0/21:0/0:0); Decanoyl-CoA; Dihydroxyacetone phosphate; Glycerol 3-phosphate; Heneicosanoyl-CoA; Hydrogen Ion; Isooctadecanoyl-CoA; LPA(10:0/0:0); NAD; NADH; PA(10:0/21:0); Phosphate; TG(10:0/21:0/i-18:0); Water